Escherichia coli UTI89 UPEC (Bhagyasri20/ScRNA_seq): Valine, leucine and isoleucine degradation
Organism: Escherichia coli UTI89
3 reactions and 6 genes.
The model file names no subsystems; reactions are grouped by the subsystem or pathway that their identifiers have in BiGG, VMH, KEGG or MetaCyc, so a group may be only a fragment of its pathway.

reaction | equation | compartment | EC | gene rule | PMID
3-hydroxyacyl-CoA dehydratase (3-hydroxyisobutyryl-CoA) | 2-Methylprop-2-enoyl-CoA + H2O -> (S)-3-Hydroxyisobutyryl-CoA | cytosol | 4.2.1.17 | 364106.8.peg.2651 or 364106.8.peg.4321 | -
3-hydroxyacyl-CoA dehydrogenase (2-Methylacetoacetyl-CoA) | (2S,3S)-3-hydroxy-2-methylbutanoyl-CoA(4-) + NAD+ <-> 2-methylacetoacetyl-CoA(4-) + H+ + NADH | cytosol | 1.1.1.178, 1.1.1.35 | 364106.8.peg.2651 or 364106.8.peg.4321 | -
2-Methylacetyl-CoA thiolase | 2-methylacetoacetyl-CoA(4-) + CoA -> Acetyl-CoA + Propionyl-CoA | cytosol | 2.3.1.16, 2.3.1.9 | 364106.8.peg.2533 or 364106.8.peg.2652 or 364106.8.peg.3220 or 364106.8.peg.4320 | -